model_pulcherrima_curado (saranicolesousa/S4WC): Galactose metabolism
Organism: an organism or community that the file does not name
3 reactions and 3 genes.
The model file names no subsystems; reactions are grouped by the subsystem or pathway that their identifiers have in BiGG, VMH, KEGG or MetaCyc, so a group may be only a fragment of its pathway.

1. ATP:D-galactose 1-phosphotransferase (2.7.1.6)
   D-galactopyranose + ATP(4-) -> alpha-D-galactose 1-phosphate(2-) + ADP(3-) + H+  (cytosol)
   Genes: QBM88659.1

2. UDP-glucose:D-galactose-1-phosphate uridylyltransferase (2.7.7.12)
   alpha-D-galactose 1-phosphate(2-) + UDP-D-glucose(2-) <-> UDP-alpha-D-galactose(2-) + alpha-D-glucose 1-phosphate(2-)  (cytosol)
   Genes: QBM88655.1

3. UDP-glucose 4-epimerase UDP-D-glucose 4-epimerase (5.1.3.2), EC 5.1.3.3
   UDP-alpha-D-galactose(2-) <-> UDP-D-glucose(2-)  (cytosol)
   Genes: QBM88658.1